One subsystem of Path2Models BMID000000141048, a genome-scale metabolic model of Yersinia pestis (strain Z176003): 25 reactions and 26 genes.
The model assigns no subsystems; reactions are grouped by the KEGG pathway of their KEGG reaction, so a group may be only a fragment of its pathway. Arrows are two-way because the pipeline did not curate directions.

- D-xylulose 5-phosphate(2-) <=> D-ribulose 5-phosphate(2-) in the intracellular. D-Ribulose-5-phosphate 3-epimerase (EC 5.1.3.1), encoded by YPZ3_0134.
- H(+) + D-ribulose 5-phosphate(2-) + ADP <=> ATP + D-Ribulose in the intracellular. ATP:D-ribulose 5-phosphotransferase (EC 2.7.1.16, 2.7.1.47), encoded by YPZ3_1604.
- H(+) + 3-dehydro-L-gulonate 6-phosphate + ADP <=> ATP + 3-dehydro-L-gulonate in the intracellular. ATP:3-dehydro-L-gulonate 6-phosphotransferase (EC 2.7.1.53), encoded by YPZ3_2936.
- L-arabinopyranose <=> L-Ribulose in the intracellular. L-Arabinose aldose-ketose-isomerase (EC 5.3.1.4), encoded by YPZ3_1605.
- H(+) + ADP + L-ribulose 5-phosphate(2-) <=> L-Ribulose + ATP in the intracellular. ATP:L-ribulose 5-phosphotransferase (EC 2.7.1.16), encoded by YPZ3_1604.
- D-xylulose 5-phosphate(2-) <=> L-ribulose 5-phosphate(2-) in the intracellular. L-ribulose-5-phosphate 4-epimerase (EC 5.1.3.4), encoded by YPZ3_1625 or YPZ3_2928.
- L-xylulose 5-phosphate(2-) <=> L-ribulose 5-phosphate(2-) in the intracellular. L-ribulose-5-phosphate 3-epimerase (EC 5.-.-.-, 5.1.3.1, 5.1.3.22), encoded by YPZ3_2935.
- H(+) + D-xylulose 5-phosphate(2-) + ADP <=> ATP + D-Xylulose in the intracellular. ATP:D-xylulose 5-phosphotransferase (EC 2.7.1.17), encoded by YPZ3_1180.
- H(+) + NADH(2-) + D-Xylulose <=> D-arabinitol + NAD(+) in the intracellular. D-arabinitol:NAD 4-oxidoreductase (EC 1.1.1.11), encoded by YPZ3_1551.
- H2O + UDP-D-glucose(2-) + 2 NAD(+) <=> 3 H(+) + 2 NADH(2-) + UDP-alpha-D-glucuronate(3-) in the intracellular. UDP-glucose:NAD+ 6-oxidoreductase (EC 1.1.1.22), encoded by YPZ3_1671.
- H(+) + NADH(2-) + D-fructuronate <=> D-mannonate + NAD(+) in the intracellular. D-Mannonate:NAD+ 5-oxidoreductase (EC 1.1.1.57), encoded by YPZ3_1172.
- H2O + 2-dehydro-3-deoxy-D-gluconate <=> D-mannonate in the intracellular. D-mannonate hydro-lyase (EC 4.2.1.8), encoded by YPZ3_1173.
- H(+) + NADH(2-) + D-Tagaturonate <=> D-altronate + NAD(+) in the intracellular. D-Altronate:NAD+ 3-oxidoreductase (EC 1.1.1.57, 1.1.1.58), encoded by YPZ3_0556.
- H2O + 2-dehydro-3-deoxy-D-gluconate <=> D-altronate in the intracellular. D-altronate hydro-lyase (2-dehydro-3-deoxy-D-gluconate-forming) (EC 4.2.1.7), encoded by YPZ3_0557.
- H(+) + NADH(2-) + 3-deoxy-D-glycero-hexo-2,5-diulosonate <=> 2-dehydro-3-deoxy-D-gluconate + NAD(+) in the intracellular. 2-Dehydro-3-deoxy-D-gluconate:NAD+ 5-oxidoreductase (EC 1.1.1.125, 1.1.1.127), encoded by YPZ3_0874 or YPZ3_1981.
- H(+) + L-xylulose 5-phosphate(2-) + ADP <=> ATP + L-Xylulose in the intracellular. ATP:L-xylulose 5-phosphotransferase (EC 2.7.1.53), encoded by YPZ3_2936.
- ATP + L-Xylulose <=> ADP + L-Xylulose 1-phosphate in the intracellular. ATP:L-xylulose 1-phosphotransferase (EC 2.7.1.5), encoded by YPZ3_0285.
- H(+) + glycolaldehyde + glycerone phosphate <=> L-Xylulose 1-phosphate in the intracellular. L-xylulose 1-phosphate glycolaldehyde-lyase (glycerone-phosphate-forming) (EC 4.1.2.19), encoded by YPZ3_0283.
- H(+) + diphosphate(3-) + UDP-D-glucose(2-) <=> H(+) + UTP (3-) + alpha-D-glucose 1-phosphate(2-) in the intracellular. UTP:alpha-D-glucose-1-phosphate uridylyltransferase (EC 2.7.7.9), encoded by YPZ3_1404 or YPZ3_1405.
- D-glucopyranuronate <=> D-fructuronate in the intracellular. D-glucuronate aldose-ketose-isomerase (EC 5.3.1.12), encoded by YPZ3_0555.
- D-Tagaturonate <=> alpha-D-galacturonate in the intracellular. D-Galacturonate aldose-ketose-isomerase (EC 5.3.1.12), encoded by YPZ3_0555.
- H2O + a pectin <=> methanol + Pectate in the intracellular. Pectin pectylhydrolase (EC 3.1.1.11), encoded by YPZ3_0412.
- 4-(4-deoxy-alpha-D-gluc-4-enuronosyl)-D-galacturonate + Pectate <=> Pectate in the intracellular. (1->4)-alpha-D-galacturonan reducing-end-disaccharide-lyase (EC 4.2.2.2, 4.2.2.9), encoded by YPZ3_2172 or YPZ3_1982.
- 2 5-dehydro-4-deoxy-D-glucuronate <=> 4-(4-deoxy-alpha-D-gluc-4-enuronosyl)-D-galacturonate in the intracellular. 4-(4-deoxy-alpha-D-galact-4-enuronosyl)-D-galacturonate lyase (EC 4.2.2.6), encoded by YPZ3_1992.
- 5-dehydro-4-deoxy-D-glucuronate <=> 3-deoxy-D-glycero-hexo-2,5-diulosonate in the intracellular. 5-Dehydro-4-deoxy-D-glucuronate ketol-isomerase (EC 5.3.1.17), encoded by YPZ3_1980.

Subsystem: Pentose and glucuronate interconversions